Model Exported from COBRA Toolbox (emilpaulitz/PCM): lysine synthesis
Organism: an organism or community that the file does not name
4 reactions and 4 genes.

1. Tetrahydrodipicolinate synthase (DHDPS_h), EC 4.3.3.7
   Pyruvate + Aspartate 4-semialdehyde + 0.020126 prot_G00425 → H2O, water + H+, proton + (2S,4S)-4-Hydroxy-2,3,4,5-tetrahydrodipicolinate  (chloroplast)
   Genes: ATJea_2G44420

2. DAP aminotransferase (DAPAT_h), EC 2.6.1.83
   H2O, water + Glutamate + H+, proton + 2,3,4,5-Tetrahydrodipicolinate + 0.614898 prot_G00994 → alpha-Ketoglutarate, 2-Oxoglutarate + Diaminopimelate  (chloroplast)
   Genes: ATJea_4G40620

3. DAP decarboxylase (DAPDC_h_EXP_1), EC 4.1.1.20
   H+, proton + meso-Diaminopimelate + 0.794249 prot_G00710 → CO2, carbon dioxide + Lysine  (chloroplast)
   Genes: ATJea_3G23490

4. DAP decarboxylase (DAPDC_h_EXP_2), EC 4.1.1.20
   H+, proton + meso-Diaminopimelate + 0.804402 prot_G01522 → CO2, carbon dioxide + Lysine  (chloroplast)
   Genes: ATJea_5G20180